glycolysis IV (plant cytosol) in Alistipes putredinis DSM 17216
Subsystem of Generated by homology with MetaCyc database (JunGeng/Microbiota-D3), a genome-scale metabolic model of Alistipes putredinis DSM 17216. It holds 7 reactions and 7 genes.

reaction | equation | compartment | EC | gene rule | PMID
GAPOXNPHOSPHN-RXN: glyceraldehyde-3-phosphate dehydrogenase;NAD-dependent glyceraldehyde-3-phosphate dehydrogenase;NAD+-dependent glyceraldehyde-3-phosphate dehydrogenase;glyceraldehyde 3-phosphate dehydrogenase | D-glyceraldehyde 3-phosphate + NAD+ + phosphate ⇌ 3-phospho-D-glyceroyl-phosphate + NADH + H+ | system | 1.2.1.12 | gap | -
PHOSGLYPHOS-RXN: phosphoglycerate kinase;3-phosphoglycerate kinase | ATP + 3-phospho-D-glycerate ⇌ ADP + 3-phospho-D-glyceroyl-phosphate | system | 2.7.2.3 | ALIPUT_RS02815 | -
6PFRUCTPHOS-RXN: 6-phosphofructokinase;6-phosphofructose kinase | ATP + beta-D-fructofuranose 6-phosphate → ADP + beta-D-fructose 1,6-bisphosphate + H+ | system | 2.7.1.11 | pfkA | -
3PGAREARR-RXN: 2,3-bisphosphoglycerate-independent phosphoglycerate mutase;2,3-bisphosphoglycerate-dependent phosphoglycerate mutase;cofactor-independent phosphoglycerate mutase | 2-phospho-D-glycerate ⇌ 3-phospho-D-glycerate | system | 5.4.2.12 | gpmI | -
2PGADEHYDRAT-RXN: enolase;phosphoglycerate enolase;phosphopyruvate hydratase | 2-phospho-D-glycerate ⇌ phosphoenolpyruvate + H2O | system | 4.2.1.11 | eno | -
PEPDEPHOS-RXN: pyruvate kinase | ADP + phosphoenolpyruvate + H+ → ATP + pyruvate | system | 2.7.1.40 | pyk | -
TRIOSEPISOMERIZATION-RXN: triose phosphate isomerase;D-glyceraldehyde-3-phosphate aldose-ketose-isomerase;triosephosphate isomerase;triose-phosphate isomerase | D-glyceraldehyde 3-phosphate ⇌ glycerone phosphate | system | 5.3.1.1 | tpiA | -